AGORA2 Escherichia coli P0304777 13: Glutathione metabolism
Organism: Escherichia coli P0304777 13
8 reactions and 13 genes.

reaction | equation | compartment | EC | gene rule | PMID
(5-Glutamyl)-peptide:amino-acid 5-glutamyltransferase | L-3-Cyanoalanine + L-glutamate + H+ ⇌ gamma-Glutamyl-beta-cyanoalanine + H2O | cytosol | 2.3.2.2 | ECP030477713_RS18515 | -
(5-Glutamyl)-peptide:amino-acid 5-glutamyltransferase | L-3-Cyanoalanine + L-glutamate + 2 H+ → gamma-Glutamyl-3-aminopropiononitrile + CO2 + H2O | cytosol | 2.3.2.2 | ECP030477713_RS18515 | -
Alanyl Aminopeptidase (Cys-Gly) | L-cysteinylglycine + H2O → L-cysteine + Glycine | cytosol | 3.4.11.1, 3.4.11.2, 3.4.11.23, 3.4.13.-, 3.4.13.18 | ECP030477713_RS00850 or ECP030477713_RS22995 or ECP030477713_RS12920 or ECP030477713_RS05205 or ECP030477713_RS01400 or ECP030477713_RS04670 or ECP030477713_RS13620 or (ECP030477713_RS23705 or ECP030477713_RS04670) | -
Gamma-Glutamylcysteine Synthetase | ATP + L-cysteine + L-glutamate → ADP + gamma-L-Glutamyl-L-cysteine + H+ + phosphate | cytosol | 6.3.2.2 | ECP030477713_RS14645 | -
Glutathione Synthetase | ATP + gamma-L-Glutamyl-L-cysteine + Glycine → ADP + Reduced glutathione + H+ + phosphate | cytosol | 6.3.2.3 | ECP030477713_RS16135 | -
Glutathione Peroxidase | 2 Reduced glutathione + Hydrogen peroxide → Oxidized glutathione + 2 H2O | cytosol | 1.11.1.9 | ECP030477713_RS09220 | -
glutathione disulfide reductase | 2 Reduced glutathione + NADP+ ⇌ Oxidized glutathione + H+ + NADPH | cytosol | 1.8.1.7 | ECP030477713_RS08040 | -
Gamma-glutamyltransferase | L-cysteinylglycine + L-glutamate → Reduced glutathione + H2O | cytosol | 2.3.2.2 | ECP030477713_RS18515 | -